One subsystem of AGORA2 Staphylococcus aureus subsp aureus CIG1165, a genome-scale metabolic model of Staphylococcus aureus subsp aureus CIG1165, version 2.01: 24 reactions and 25 genes.

- 5-Deoxyadenosine + H2O → 5-deoxyribose + Adenine in the cytosol. 5-deoxyadenosine nuclosidase, no gene assigned.
- N(2)-acetyl-L-ornithine + 2-Oxoglutarate ⇌ 2-acetamido-5-oxopentanoate + L-glutamate in the cytosol. acetylornithine transaminase (EC 2.6.1.11), encoded by 931434.3.714_7.peg.
- N(2)-acetyl-L-ornithine + L-glutamate ⇌ N-acetyl-L-glutamate(2-) + Ornithine in the cytosol. ornithine transacetylase (EC 2.3.1.35), encoded by 931434.3.2512_17.peg.
- N-acetyl-L-glutamate(2-) + ATP → N-acetyl-L-gamma-glutamyl phosphate(3-) + ADP in the cytosol. acetylglutamate kinase (EC 2.7.2.8), encoded by 931434.3.713_19_1.peg.
- 2-Oxoglutarate + Ornithine → L-Glutamate 5-semialdehyde + L-glutamate in the cytosol. ornithine transaminase (EC 2.6.1.13), encoded by DH41_RS07985.
- S-Adenosyl-L-methionine + H+ → S-Adenosylmethioninamine + CO2 in the cytosol. Adenosylmethionine Decarboxylase (EC 4.1.1.50), no gene assigned.
- Allophanate + H2O + 3 H+ → 2 CO2 + 2 Ammonium in the cytosol. allophanate hydrolase (EC 3.5.1.54), encoded by (DH41_RS14920 or DH41_RS10280) and (DH41_RS10275 or DH41_RS14925).
- 4-Guanidinobutanamide + H2O → 4-Guanidinobutanoate + Ammonium in the cytosol. amidase (EC 3.5.1.4), encoded by DH41_RS16980.
- H2O + 2-Phenylacetamide → Ammonium + phenylacetate in the cytosol. amidase (EC 3.5.1.4), encoded by DH41_RS16980.
- Acetamide + H2O → Acetate + Ammonium in the cytosol. amidase (EC 3.5.1.4), encoded by DH41_RS16980.
- Acrylamide + H2O → acrylate + Ammonium in the cytosol. amidase (EC 3.5.1.4), encoded by DH41_RS16980.
- L-arginine + H2O → L-citrulline + Ammonium in the cytosol. Arginine deiminase (EC 3.5.3.6), encoded by DH41_RS06770.
- L-arginine + H+ → agmatinium(2+) + CO2 in the cytosol. arginine decarboxylase (EC 4.1.1.19), encoded by DH41_RS16515.
- agmatinium(2+) + H2O → Putrescine + Urea in the cytosol. agmatinase (EC 3.5.3.11), no gene assigned.
- H2O + 2 H+ + Urea → CO2 + 2 Ammonium in the cytosol. urease (EC 3.5.1.5), encoded by (DH41_RS05090 and DH41_RS05080 and DH41_RS05085) or (DH41_RS05100 and DH41_RS05095 and DH41_RS05105 and DH41_RS05110).
- ATP + CO2 + Ammonium ⇌ ADP + Carbamoyl phosphate + 2 H+ in the cytosol. Carbamate kinase (EC 2.7.2.2), encoded by DH41_RS12470 or DH41_RS06755.
- 2-Oxoglutarate + erythro-4-hydroxy-L-glutamate(1-) → 4-hydroxy-2-oxoglutarate(2-) + L-glutamate in the cytosol. L-Erythro-4-Hydroxyglutamate:2-Oxoglutarate Aminotransferase (EC 2.6.1.1), encoded by DH41_RS16915.
- 5-Methylthioadenosine + H2O → 5-Methylthio-D-ribose + Adenine in the cytosol. methylthioadenosine nucleosidase (EC 3.2.2.16), encoded by DH41_RS14875 and DH41_RS14875.
- L-arginine + H+ + NADPH + O2 → H2O + NADP+ + N-(omega)-Hydroxyarginine in the cytosol. Nitric Oxide Synthase (Intermediate Forming) (EC 1.14.13.39), encoded by DH41_RS16805.
- NADPH + 2 N-(omega)-Hydroxyarginine + 2 O2 → 2 L-citrulline + 2 H2O + H+ + NADP+ + 2 Nitric oxide in the cytosol. N-(omega)-Hydroxyarginine,NADPH:oxygen oxidoreductase (nitric-oxide-forming) (EC 1.14.13.165), encoded by DH41_RS16805.
- NADP+ + L-proline ⇌ 1-Pyrroline-5-carboxylate + 2 H+ + NADPH in the cytosol. L-ProlineNADP+ 5-oxidoreductase (EC 1.5.1.2), encoded by DH41_RS14405.
- NAD+ + L-proline → 1-Pyrroline-5-carboxylate + 2 H+ + NADH in the cytosol. L-ProlineNAD+ 5-Oxidoreductase (EC 1.5.1.2, 1.5.99.8), encoded by DH41_RS14405.
- FAD + L-proline → 1-Pyrroline-5-carboxylate + FADH2 + H+ in the cytosol. Proline Dehydrogenase (EC 1.5.-.-, 1.5.99.8), encoded by DH41_RS15695.
- trans-4-hydroxy-L-proline + FAD ⇌ L-1-Pyrroline-3-hydroxy-5-carboxylate + FADH2 + H+ in the cytosol. Proline dehydrogenase (trans-4-Hydroxy-L-proline) (EC 1.5.99.8), encoded by DH41_RS15695.

Subsystem: Arginine and proline metabolism